AGORA2 Bacillus thuringiensis Bt407: Unassigned
Organism: Bacillus thuringiensis Bt407
5 reactions and 9 genes.

- ATP + H+ + Propionate -> Propinol adenylate + Diphosphate in the cytosol. Propanoate:CoA ligase (AMP-forming) irreversible, encoded by BTB_RS23660.
- Propinol adenylate + CoA <-> AMP + H+ + Propanoyl-CoA in the cytosol. Propinol Adenylate:Coa Ligase (AMP-Forming) Ec:6.2.1.17 Ec:6.2.1.1, encoded by BTB_RS23660.
- ATP + D-glycerate -> 3-Phospho-D-glycerate + ADP + H+ in the cytosol. ATP:(R)-Glycerate 3-Phosphotransferase Ec:2.7.1.31, encoded by BTB_RS01745 or BTB_RS11410 or BTB_RS00930 or BTB_RS11020 or BTB_RS13955 or BTB_RS06950 or BTB_RS04255.
- Isocitrate + NADP+ <-> oxalatosuccinate(3-) + H+ + NADPH in the cytosol. Isocitrate:NADP+ Oxidoreductase (Decarboxylating) Ec:1.1.1.42, encoded by BTB_RS23310.
- oxalatosuccinate(3-) + H+ -> 2-Oxoglutarate + CO2 in the cytosol. Oxalosuccinate:NADP+ Oxidoreductase (Decarboxylating) Ec:1.1.1.42, encoded by BTB_RS23310.